Xylene degradation in Nocardioides sp. (strain BAA-499 / JS614)
Subsystem of Path2Models BMID000000141618, a genome-scale metabolic model of Nocardioides sp. (strain BAA-499 / JS614). It holds 10 reactions and 30 genes.
The model assigns no subsystems; reactions are grouped by the KEGG pathway of their KEGG reaction, so a group may be only a fragment of its pathway. Arrows are two-way because the pipeline did not curate directions.

- H(+) + NADH(2-) + acetyl-CoA(4-) ⇌ CoA + acetaldehyde + NAD(+) in the intracellular. acetaldehyde:NAD+ oxidoreductase (CoA-acetylating) (EC 1.2.1.10), encoded by Noca_1650 or Noca_2150 or MetaCyc_GH4V_40_MONOMER or MetaCyc_GH4V_89_MONOMER or MetaCyc_GH4V_1207_MONOMER or MetaCyc_GH4V_1445_MONOMER or MetaCyc_GH4V_2130_MONOMER or MetaCyc_GH4V_2822_MONOMER or MetaCyc_GH4V_3267_MONOMER or MetaCyc_GH4V_3579_MONOMER or MetaCyc_GH4V_3683_MONOMER or MetaCyc_GH4V_4238_MONOMER or MetaCyc_GH4V_4249_MONOMER or MetaCyc_GH4V_4332_MONOMER or MetaCyc_GH4V_1676_MONOMER or MetaCyc_GH4V_2185_MONOMER or MetaCyc_GH4V_4081_MONOMER.
- pyruvate + acetaldehyde ⇌ 4-hydroxy-2-oxopentanoate in the intracellular. 4-hydroxy-2-oxopentanoate pyruvate-lyase (acetaldehyde-forming) (EC 4.1.3.39), encoded by Noca_1649 or Noca_2149 or MetaCyc_GH4V_1675_MONOMER or MetaCyc_GH4V_2184_MONOMER.
- H(+) + NADH(2-) + p-tolualdehyde ⇌ 4-methylbenzyl alcohol + NAD(+) in the intracellular. 4-Methylbenzyl alcohol:NAD+ oxidoreductase (EC 1.1.1.90), encoded by Noca_1176 or Noca_2120.
- H(+) + NADH(2-) + m-tolualdehyde ⇌ 3-methylbenzyl alcohol + NAD(+) in the intracellular. R05347 (EC 1.1.1.90), encoded by Noca_1176 or Noca_2120.
- H(+) + NADH(2-) + o-tolualdehyde ⇌ 2-Methylbenzyl alcohol + NAD(+) in the intracellular. R05348 (EC 1.1.1.90), encoded by Noca_1176 or Noca_2120.
- H(+) + NADH(2-) + dioxygen + p-cumate ⇌ cis-5,6-dihydroxy-4-isopropylcyclohexa-1,3-dienecarboxylate + NAD(+) in the intracellular. R05247 (EC 1.13.11.-, 1.14.12.-), encoded by Noca_0832 or Noca_2552 or Noca_4282.
- H(+) + 2-Hydroxy-3-carboxy-6-oxo-7-methylocta-2,4-dienoate ⇌ CO(2) + 2-Hydroxy-6-oxo-7-methylocta-2,4-dienoate in the intracellular. 2-Hydroxy-3-carboxy-6-oxo-7-methylocta-2,4-dienoate carboxy-lyase (EC 4.1.1.-), encoded by Noca_2138.
- H(+) + 5-methyl-2-oxo-3-hexene-1,6-dioate ⇌ CO(2) + 2-Hydroxy-cis-hex-2,4-dienoate in the intracellular. 2-Oxo-5-methyl-cis-muconate carboxy-lyase (EC 4.1.1.77), encoded by Noca_1651 or Noca_2055 or Noca_2151.
- 2-Hydroxy-cis-hex-2,4-dienoate + H2O ⇌ 4-hydroxy-2-oxohexanoate in the intracellular. R05297 (EC 4.2.1.132, 4.2.1.80), no gene assigned.
- pyruvate + propanal ⇌ 4-hydroxy-2-oxohexanoate in the intracellular. R05298 (EC 4.1.3.-, 4.1.3.39), encoded by Noca_1649 or Noca_2149 or MetaCyc_GH4V_1675_MONOMER.

Genes: Noca_1649, Noca_2149, MetaCyc_GH4V_1675_MONOMER, MetaCyc_GH4V_2184_MONOMER, Noca_1650, Noca_2150, MetaCyc_GH4V_40_MONOMER, MetaCyc_GH4V_89_MONOMER, MetaCyc_GH4V_1207_MONOMER, MetaCyc_GH4V_1445_MONOMER, MetaCyc_GH4V_2130_MONOMER, MetaCyc_GH4V_2822_MONOMER, MetaCyc_GH4V_3267_MONOMER, MetaCyc_GH4V_3579_MONOMER, MetaCyc_GH4V_3683_MONOMER, MetaCyc_GH4V_4238_MONOMER, MetaCyc_GH4V_4249_MONOMER, MetaCyc_GH4V_4332_MONOMER, MetaCyc_GH4V_1676_MONOMER, MetaCyc_GH4V_2185_MONOMER, MetaCyc_GH4V_4081_MONOMER, Noca_1176, Noca_2120, Noca_0832, Noca_2552, Noca_4282, Noca_2138, Noca_1651, Noca_2055, Noca_2151